AGORA2 Campylobacter jejuni subsp jejuni LMG 23269: genome-scale metabolic model of Campylobacter jejuni subsp jejuni LMG 23269 (version 2.01)
AGORA2 reconstructs the metabolism of human-associated microbes: drafts from KBase/ModelSEED refined with the DEMETER pipeline (Heinken et al. 2023, PMID 36658342).

The model has 1336 reactions, 1352 metabolites and 671 genes. Metabolites by compartment: cytosol 1128, extracellular space 112, periplasm 112.

Subsystems (reactions, genes):
- Transport, periplasmatic: 214, 0
- Glycerophospholipid metabolism: 135, 35
- Exchange/demand reaction: 130, 104
- Fatty acid synthesis: 111, 9
- Nucleotide interconversion: 51, 30
- Lipopolysaccharide biosynthesis: 30, 20
- Folate metabolism: 29, 23
- Arginine and proline metabolism: 28, 29
- Cell wall biosynthesis: 25, 30
- Valine, leucine, and isoleucine metabolism: 23, 15
- Xenobiotics metabolism: 22, 17
- Citric acid cycle: 19, 19
- Ubiquinone and other terpenoid-quinone biosynthesis: 18, 8
- Peptide metabolism: 18, 3
- Glycolysis/gluconeogenesis: 17, 19
- Reactions with no subsystem: 16, 7
- Biotin metabolism: 15, 6
- Lysine metabolism: 15, 21
- Methionine and cysteine metabolism: 15, 18
- Terpenoid backbone biosynthesis: 15, 10
- Vitamin B6 metabolism: 14, 13
- Glycine, serine, alanine, and threonine metabolism: 14, 16
- Histidine metabolism: 14, 12
- Pyruvate metabolism: 13, 17
- Tryptophan metabolism: 13, 16
- Flavonoid, isoflavonoid, and polyphenol metabolism: 13, 9
- CoA synthesis: 12, 11
- Miscellaneous: 11, 15
- Vitamin B12 metabolism: 11, 1
- Purine synthesis: 11, 15
- Vitamin B2 metabolism: 11, 9
- Phenylalanine metabolism: 11, 12
- Aminosugar metabolism: 10, 14
- Thiamine metabolism: 10, 14
- Glutamate metabolism: 10, 12
- NAD metabolism: 10, 10
- Propanoate metabolism: 9, 14
- Alanine and aspartate metabolism: 9, 12
- Pyrimidine synthesis: 9, 12
- Tyrosine metabolism: 8, 11
- Pentose phosphate pathway: 8, 9
- Urea cycle: 8, 7
- Heme synthesis: 8, 7
- Pyrimidine catabolism: 7, 5
- Glutathione metabolism: 7, 5
- Fructose and mannose metabolism: 7, 10
- Nucleotide sugar metabolism: 6, 10
- Beta-alanine metabolism: 5, 7
- Purine catabolism: 5, 6
- Pentose and glucuronate interconversions: 5, 6
- Drug metabolism: 5, 2
- Inositol phosphate metabolism: 5, 6
- Unassigned: 5, 4
- N-glycan degradation: 4, 4
- Atrazine degradation: 4, 3
- Phenylpropanoid biosynthesis: 4, 2
- Glyoxylate and dicarboxylate metabolism: 4, 4
- O-glycan degradation: 4, 1
- Sulfur metabolism: 4, 5
- Vitamin A metabolism: 4, 5
- Zeatin biosynthesis: 3, 3
- Fatty acid oxidation: 3, 7
- Galactose metabolism: 3, 10
- Tetrahydrobiopterin metabolism: 3, 3
- Cholesterol metabolism: 3, 2
- Methane metabolism: 3, 2
- Others: 3, 4
- ROS detoxification: 3, 9
- Ascorbate and aldarate metabolism: 2, 4
- Benzoate degradation: 2, 2
- Aminobenzoate degradation: 2, 4
- Nucleotide salvage pathway: 2, 4
- Squalene and cholesterol synthesis: 2, 3
- Bile acid metabolism: 2, 0
- tRNA Charging: 2, 3
- Geraniol degradation: 2, 3
- Taurine and hypotaurine metabolism: 2, 4
- Histone phosphorylation: 2, 4
- Limonene and pinene degradation: 2, 2
- Butanoate metabolism: 1, 1
- Steroid metabolism: 1, 1
- Transport, extracellular: 1, 0
- C5-branched dibasic acid metabolism: 1, 2
- Toluene degradation: 1, 1
- Naphthalene degradation: 1, 1
- Oxidative phosphorylation: 1, 2
- Carbon fixation in photosynthetic organisms: 1, 1
- Starch and sucrose metabolism: 1, 3
- Isoquinoline alkaloid biosynthesis: 1, 1
- Selenoamino acid metabolism: 1, 1
- Bile acid synthesis: 1, 2